1386968.3 (emmamglass/PATHGENN): Porphyrin and chlorophyll metabolism
Organism: Francisella tularensis subsp. novicida PA10-7858
21 reactions and 21 genes.
The model file names no subsystems; reactions are grouped by the subsystem or pathway that their identifiers have in BiGG, VMH, KEGG or MetaCyc, so a group may be only a fragment of its pathway.
Identifiers like nah:F5544_08375 are KEGG genes, often of other species, which seem to stand in for this genome's matching genes.

reaction | equation | compartment | EC | gene rule | PMID
(S)-4-Amino-5-oxopentanoate 4,5-aminomutase | L-Glutamate1-semialdehyde <-> 5-Aminolevulinate | cytosol | 5.4.3.8 | nah:F5544_08375 or ftd:AS84_1735 | -
5-Aminolevulinate hydro-lyase(adding 5-aminolevulinate and | 2 5-Aminolevulinate -> Porphobilinogen + 2 H2O + H+ | cytosol | 4.2.1.24 | ftn:FTN_0553 | -
(4-[2-carboxyethyl]-3-[carboxymethyl]pyrrol-2-yl)methyltransferase (hydrolysing) | H2O + 4 Porphobilinogen -> Hydroxymethylbilane + 4 NH3 | cytosol | 2.5.1.61, 4.3.1.8 | fcf:FNFX1_0129 | -
Hydroxymethylbilane hydro-lyase(cyclizing) | Hydroxymethylbilane <-> H2O + UroporphyrinogenIII | cytosol | 4.2.1.75 | fcf:FNFX1_1408 | -
Uroporphyrinogen Iii Decarboxylase | UroporphyrinogenIII + 4 H+ -> 4 CO2 + CoproporphyrinogenIII | cytosol | 4.1.1.37 | ftu:FTT_0047 | -
Coproporphyrinogen Iii Oxidase | CoproporphyrinogenIII + O2 + 2 H+ -> ProtoporphyrinogenIX + 2 H2O + 2 CO2 | cytosol | 1.3.3.3 | fcf:FNFX1_0987 | -
Coproporphyrinogen-Iii:S-Adenosyl-L-Methionine Oxidoreductase(Decarboxylating) | 2 S-Adenosyl-L-methionine + CoproporphyrinogenIII <-> 2 CO2 + 2 L-Methionine + ProtoporphyrinogenIX + 2 5'-Deoxyadenosine | cytosol | 1.3.98.3, 1.3.99.22 | cazo:G3A45_02800 | -
Protoporphyrinogen Oxidase (Ppox) | 3 O2 + 2 ProtoporphyrinogenIX <-> 6 H2O + 2 Protoporphyrin | cytosol | 1.3.3.4 | paa:Paes_1934 | -
Magnesium-protoporphyrin IX chelatase | Mg + Protoporphyrin + H2O + ATP <-> Mg-protoporphyrin IX + ADP + Phosphate + 3 H+ | cytosol | 6.6.1.1 | mka:MK0192 or sta:STHERM_c13550 | -
FCLT | Fe2+ + Protoporphyrin <-> Heme + 2 H+ | cytosol | 4.99.1.1 | ftn:FTN_1120 | -
Heme O Biosynthesis | Heme + Farnesyldiphosphate + H2O <-> hemeO + PPi + H+ | cytosol | 2.5.1.- | ftd:AS84_511 | -
S-Adenosyl-L-Methionine:Cobalt-Precorrin-5B (C1)-Methyltransferase | Cobalt-precorrin 5B + S-Adenosyl-L-methionine <-> Cobalt-precorrin 6 + S-Adenosyl-homocysteine + H+ | cytosol | 2.1.1.195 | pth:PTH_0951 or fpr:FP2_02770 | -
Precorrin 5 <=> Precorrin 6X | Precorrin 5 + H2O + S-Adenosyl-L-methionine <-> Precorrin 6A + S-Adenosyl-homocysteine + Acetate + 2 H+ | cytosol | 2.1.1.152 | mbry:B1812_16085 | -
S-Adenosyl-L-methionine:precorrin-3B C17-methyltransferase | Precorrin 3B + S-Adenosyl-L-methionine <-> Precorrin 4 + S-Adenosyl-homocysteine + 2 H+ | cytosol | 2.1.1.131 | fva:FV113G1_14560 | -
precorrin-3B C17-methyltransferase | Cobalt-precorrin 3 + S-Adenosyl-L-methionine <-> Cobalt-precorrin 4 + S-Adenosyl-homocysteine + H+ | cytosol | 2.1.1.131 | fva:FV113G1_14560 | -
RXN-10642 | UroporphyrinogenI + 4 H+ -> CoproporphyrinogenI + 4 CO2 | cytosol | 4.1.1.37 | ftu:FTT_0047 | -
Ferroxidase, Iron Ii:Oxygen Oxidoreductase | O2 + 4 H+ + 4 Fe2+ <-> 4 fe3 + 2 H2O | cytosol | 1.16.3.1 | ftu:FTT_1441 or opr:Ocepr_1968 | -
ATP:cobinamide Cobeta-adenosyltransferase | Cobinamide + ATP <-> Adenosyl cobinamide + Triphosphate | cytosol | 2.5.1.17 | hau:Haur_1060 | -
ATP:cob(I)yrinic acid-a,c-diamide Cobeta-adenosyltransferase | Cob(I)yrinate diamide + ATP <-> Adenosyl cobyrinate diamide + Triphosphate | cytosol | 2.5.1.17 | hau:Haur_1060 | -
Atp:Cob(I)Alamin Co-Beta-Adenosyltransferase | Cbl + ATP <-> Calomide + Triphosphate | cytosol | 2.5.1.17 | hau:Haur_1060 | -
Anaerobic Cobalt Chelatase | Co2+ + Sirohydrochlorin <-> Cobalt-precorrin 2 + 2 H+ | cytosol | 4.99.1.3 | kal:KALB_1452 | -

Genes: ftn:FTN_0553, nah:F5544_08375, ftd:AS84_1735, mka:MK0192, sta:STHERM_c13550, pth:PTH_0951, fpr:FP2_02770, fcf:FNFX1_0987, ftd:AS84_511, ftu:FTT_0047, fcf:FNFX1_0129, ftn:FTN_1120, mbry:B1812_16085, ftu:FTT_1441, opr:Ocepr_1968, fva:FV113G1_14560, hau:Haur_1060, cazo:G3A45_02800, kal:KALB_1452, fcf:FNFX1_1408, paa:Paes_1934